One subsystem of AGORA2 Enterococcus faecalis ATCC 35038, a genome-scale metabolic model of Enterococcus faecalis ATCC 35038, version 2.01: 11 reactions and 20 genes.

1. tRNA uracil 4-sulfurtransferase
   Adenylyl-[ThiS protein] + S-sulfanylcysteine-[IscS protein] + NADPH <-> AMP + HS-[IscS protein] + NADP+ + Thiocarboxy-[ThiS protein]  (cytosol)
   Genes: 1169290.3.2524_15.peg

2. thiazole phosphate synthesis
   ATP + L-cysteine + 1-deoxy-D-xylulose 5-phosphate + L-tyrosine -> 4-Hydroxy-benzyl alcohol + 4-Methyl-5-(2-phosphoethyl)-thiazole + L-alanine + AMP + CO2 + H2O + H+ + Diphosphate  (cytosol)
   Genes: unknown gene and (WMK_RS14825 or WP_002356958.1 or WP_002356959.1 or WMK_RS12865 or WP_002398034.1) and unknown genes

3. thiamine-phosphate diphosphorylase, EC 2.5.1.3
   2-Methyl-4-amino-5-hydroxymethylpyrimidine diphosphate + 4-Methyl-5-(2-phosphoethyl)-thiazole + H+ -> Diphosphate + Thiamin monophosphate  (cytosol)
   Genes: WMK_RS15795

4. thiamine-phosphate kinase, EC 2.7.4.16
   ATP + Thiamin monophosphate -> ADP + Thiamine diphosphate  (cytosol)
   Genes: WMK_RS07320 or WP_002355777.1

5. Thiamine-phosphate diphosphorylase
   2-Methyl-4-amino-5-hydroxymethylpyrimidine diphosphate + 4-Methyl-5-[2-(phosphonooxy)ethyl]-1,3-thiazole-2-carboxylate + 2 H+ <-> CO2 + Diphosphate + Thiamin monophosphate  (cytosol)
   Genes: 1169290.3.2421_5.peg

6. Thiamin Pyrophosphokinase (Ec 2.7.6.2)
   ATP + Thiamin -> AMP + H+ + Thiamine diphosphate  (cytosol)
   Genes: WMK_RS17015

7. thiamine kinase, EC 2.7.1.89
   ATP + Thiamin -> ADP + H+ + Thiamin monophosphate  (cytosol)
   Genes: WP_002362153.1

8. thiaminase, EC 3.5.99.2
   H2O + Thiamin -> 4-Amino-5-hydroxymethyl-2-methylpyrimidine + 4-Methyl-5-(2-hydroxyethyl)-thiazole + H+  (cytosol)
   Genes: WMK_RS15750 or (WMK_RS05865 or WP_002379080.1 or WMK_RS05790)

9. hydroxymethylpyrimidine kinase (ATP), EC 2.7.1.49
   4-Amino-5-hydroxymethyl-2-methylpyrimidine + ATP -> 4-Amino-2-methyl-5-phosphomethylpyrimidine + ADP + H+  (cytosol)
   Genes: WMK_RS15790

10. phosphomethylpyrimidine kinase, EC 2.7.4.7
   4-Amino-2-methyl-5-phosphomethylpyrimidine + ATP -> 2-Methyl-4-amino-5-hydroxymethylpyrimidine diphosphate + ADP  (cytosol)
   Genes: 1169290.3.2420_18.peg

11. hydroxyethylthiazole kinase, EC 2.7.1.50
   4-Methyl-5-(2-hydroxyethyl)-thiazole + ATP -> 4-Methyl-5-(2-phosphoethyl)-thiazole + ADP + H+  (cytosol)
   Genes: WP_010818031.1 or WMK_RS15800

Genes: WP_010818031.1, WMK_RS15800, WMK_RS15790, 1169290.3.2420_18.peg, 1169290.3.2524_15.peg, WMK_RS14825, WP_002356958.1, WP_002356959.1, WMK_RS12865, WP_002398034.1, WMK_RS17015, WP_002362153.1, WMK_RS15750, WMK_RS05865, WP_002379080.1, WMK_RS05790, WMK_RS07320, WP_002355777.1, WMK_RS15795, 1169290.3.2421_5.peg

Subsystem: Thiamine metabolism